Glycerolipid metabolism in Mycoplasma suis (strain Illinois)
Subsystem of Path2Models BMID000000140232, a genome-scale metabolic model of Mycoplasma suis (strain Illinois). It holds 2 reactions and 1 gene.
The model assigns no subsystems; reactions are grouped by the KEGG pathway of their KEGG reaction, so a group may be only a fragment of its pathway. Arrows are two-way because the pipeline did not curate directions.

- H2O + sn-glycerol 3-phosphate(2-) <=> alditol + phosphate in the intracellular. sn-glycerol-3-phosphate phosphohydrolase (EC 3.1.3.21), encoded by MSU_0290. KEGG R00841.
- H(+) + sn-glycerol 3-phosphate(2-) + ADP <=> ATP + alditol in the intracellular. ATP:glycerol 3-phosphotransferase (EC 2.7.1.30), encoded by MSU_0290. KEGG R00847.